Degradation of aromatic compounds - Pseudoalteromonas lipolytica
KEGG pathway pdj01220
Organism: Pseudoalteromonas lipolytica (Prokaryotes > Bacteria > other Gammaproteobacteria > Pseudoalteromonas)
Genes are placed on KEGG's reference pathway by orthology. The organism may not use every step.
Class: Pathway map

## Reactions
* 2-Hydroxymuconate <=> gamma-Oxalocrotonate (R03966, EC 5.3.2.6). Catalysed by 4-oxalocrotonate tautomerase: D0907_08075.
* 2-Hydroxy-5-methyl-cis,cis-muconate <=> 2-Oxo-5-methyl-cis-muconate (R05389, EC 5.3.2.6). Catalysed by 4-oxalocrotonate tautomerase: D0907_08075.
* 5-Carboxymethyl-2-hydroxymuconate <=> 5-Carboxy-2-oxohept-3-enedioate (R04379, EC 5.3.3.10). Catalysed by 5-carboxymethyl-2-hydroxymuconate isomerase: D0907_02965.
* Phenol => 4-Hydroxybenzoate. 4-Hydroxybenzoate <=> Phenol + CO2 (R01238, EC 4.1.1.61). Catalysed by flavin prenyltransferase: D0907_03275.
* epsilon-Caprolactone => 6-Hydroxyhexanoic acid. epsilon-Caprolactone + H2O <=> 6-Hydroxyhexanoic acid (R03751, EC 3.1.1.17). Catalysed by gluconolactonase: D0907_18930.
* 1-Hydroxymethylnaphthalene => 1-Naphthaldehyde. 1-Hydroxymethylnaphthalene + NAD+ <=> 1-Naphthaldehyde + NADH + H+ (R06917, EC 1.1.1.1). Catalysed by S-(hydroxymethyl)glutathione dehydrogenase / alcohol dehydrogenase: D0907_07410; alcohol dehydrogenase, propanol-preferring: adhP (D0907_17185).
* (2-Naphthyl)methanol => 2-Naphthaldehyde. (2-Naphthyl)methanol + NAD+ <=> 2-Naphthaldehyde + NADH + H+ (R06927, EC 1.1.1.1). Catalysed by S-(hydroxymethyl)glutathione dehydrogenase / alcohol dehydrogenase: D0907_07410; alcohol dehydrogenase, propanol-preferring: adhP.
